filtered-Reactions.tbl (DriesClose/Validation-PaRMMoSaHN): mannitol cycle
Organism: an organism or community that the file does not name
3 reactions and 2 genes.

1. ATP:D-fructose 6-phosphotransferase (rxn00547_c0), EC 2.7.1.4
   ATP + D-Fructose -> H+ + ADP + D-fructose-6-phosphate  (cytosol)
   Genes: NOEMGP_06225 or NOEMGP_15455
   KEGG R00760; MetaNetX MNXR106668

2. ATP:D-fructose 6-phosphotransferase (rxn15081_c0), EC 2.7.1.4
   ATP + D-Fructose -> H+ + ADP + 6-O-phosphonato-beta-D-fructofuranose  (cytosol)
   Genes: NOEMGP_06225 or NOEMGP_15455

3. ATP:D-fructose 6-phosphotransferase (rxn15435_c0), EC 2.7.1.4
   ATP + FRUCTOSE -> H+ + ADP + 6-O-phosphonato-beta-D-fructofuranose  (cytosol)
   Genes: NOEMGP_06225 or NOEMGP_15455

Genes: NOEMGP_06225, NOEMGP_15455